Pyruvate metabolism in Macromonas bipunctata
Subsystem of 183670.0 (lanl/friendlyNets), a genome-scale metabolic model of Macromonas bipunctata. It holds 6 reactions and 8 genes.
The model file names no subsystems; reactions are grouped by the subsystem or pathway that their identifiers have in BiGG, VMH, KEGG or MetaCyc, so a group may be only a fragment of its pathway.

1. (S)-Lactate:ferricytochrome-c 2-oxidoreductase, EC 1.1.2.3
   2 Cytochrome c3+ + L-Lactate ⇌ 2 Cytochrome c2+ + Pyruvate + 2 H+  (cytosol)
   Genes: WP_101103133.1

2. ATP:pyruvate,water phosphotransferase, EC 2.7.9.2
   H2O + ATP + Pyruvate → Phosphate + AMP + Phosphoenolpyruvate + 3 H+  (cytosol)
   Genes: WP_101102424.1 or WP_101103376.1

3. (R)-S-Lactoylglutathione hydrolase, EC 3.1.2.6
   (R)-S-Lactoylglutathione + H2O → D-Lactate + GSH + H+  (cytosol)
   Genes: WP_101101089.1

4. (R)-S-Lactoylglutathione methylglyoxal-lyase (isomerizing), EC 4.4.1.5
   (R)-S-Lactoylglutathione ⇌ GSH + 2-Oxopropanal  (cytosol)
   Genes: WP_101101340.1

5. acetyl-CoA:glyoxylate C-acetyltransferase (thioester-hydrolysing, carboxymethyl-forming), EC 2.3.3.9, 4.1.3.2
   H2O + Acetyl-CoA + Glyoxalate → CoA + H+ + L-Malate  (cytosol)
   Genes: WP_101103253.1

6. (S)-Malate:NADP+ oxidoreductase(oxaloacetate-decarboxylating), EC 1.1.1.40
   NADP + L-Malate → NADPH + CO2 + Pyruvate  (cytosol)
   Genes: WP_101101980.1 or WP_101102168.1

Genes: WP_101102424.1, WP_101103376.1, WP_101103133.1, WP_101101980.1, WP_101102168.1, WP_101101089.1, WP_101103253.1, WP_101101340.1